Reactions with no subsystem in Parachlamydia acanthamoebae (strain UV7)
Subsystem of Path2Models BMID000000141806, a genome-scale metabolic model of Parachlamydia acanthamoebae (strain UV7). It holds 14 reactions and 20 genes.

reaction | equation | compartment | EC | gene rule | PMID
succinate:acceptor oxidoreductase | AH2 + fumarate(2-) <-> succinate(2-) + an oxidized electron acceptor | intracellular | 1.3.99.1 | PUV_00530 or PUV_00540 or PUV_00550 | -
methanol:hydrogen-peroxide oxidoreductase | 2 H2O + formaldehyde <-> methanol + hydrogen peroxide | intracellular | 1.11.1.21, 1.11.1.6, 1.11.1.7 | PUV_26080 | -
Cystathionine L-homocysteine-lyase (deaminating) | H2O + cystathionine <-> homocysteine zwitterion + NH4(+) + pyruvate | intracellular | 4.4.1.8 | PUV_18690 | -
pyruvate:NAD+ 2-oxidoreductase (CoA-acetylating) | CoA + pyruvate + NAD(+) <-> NADH(2-) + CO(2) + acetyl-CoA(4-) | intracellular | 1.2.1.-, 1.2.1.51, 1.2.4.1, 1.8.1.4, 2.3.1.12 | PUV_12320 or PUV_19950 or PUV_19960 or PUV_19970 or PUV_26040 | -
Acetyl-CoA:carbon-dioxide ligase (ADP-forming) | acetyl-CoA(4-) + Carboxybiotin-carboxyl-carrier protein <-> malonyl-CoA(5-) + Holo-[carboxylase] | intracellular | 6.4.1.2 | PUV_04790 or PUV_13210 or PUV_19450 or PUV_19460 | -
biotin-carboxyl-carrier-protein:carbon-dioxide ligase (ADP-forming) | ATP + bicarbonate + Holo-[carboxylase] <-> Carboxybiotin-carboxyl-carrier protein + ADP + phosphate | intracellular | 6.3.4.14 | PUV_19450 or PUV_04790 or PUV_13210 or PUV_19460 | -
3-methyl-2-oxobutanoate:[dihydrolipoyllysine-residue (2-methylpropanoyl)transferase] lipoyllysine 2-oxidoreductase (decarboxylating, acceptor-2-methylpropanoylating) | H(+) + 3-methyl-2-oxobutanoate + Enzyme N6-(lipoyl)lysine <-> CO(2) + [Dihydrolipoyllysine-residue (2-methylpropanoyl)transferase] S-(2-methylpropanoyl)dihydrolipoyllysine | intracellular | 1.2.4.4 | PUV_02580 or PUV_02590 | -
(S)-3-Methyl-2-oxopentanoate:[dihydrolipoyllysine-residue (2-methylpropanoyl)transferase] lipoyllysine 2-oxidoreductase (decarboxylating, acceptor-2-methylpropanoylating) | H(+) + (S)-3-methyl-2-oxovalerate + Enzyme N6-(lipoyl)lysine <-> CO(2) + [Dihydrolipoyllysine-residue (2-methylpropanoyl)transferase] S-(2-methylbutanoyl)dihydrolipoyllysine | intracellular | 1.2.4.4 | PUV_02580 or PUV_02590 | -
4-methyl-2-oxopentanoate:[dihydrolipoyllysine-residue (2-methylpropanoyl)transferase] lipoyllysine 2-oxidoreductase (decarboxylating, acceptor-2-methylpropanoylating) | H(+) + 4-methyl-2-oxopentanoate + Enzyme N6-(lipoyl)lysine <-> CO(2) + [Dihydrolipoyllysine-residue (2-methylpropanoyl)transferase] S-(3-methylbutanoyl)dihydrolipoyllysine | intracellular | 1.2.4.4 | PUV_02580 or PUV_02590 | -
2-Oxoglutarate dehydrogenase complex | CoA + 2-oxoglutarate + NAD(+) <-> NADH(2-) + CO(2) + succinyl-CoA(5-) | intracellular | 1.2.1.52, 1.2.4.2, 1.8.1.4, 2.3.1.61 | PUV_12300 or PUV_12310 or PUV_12320 or PUV_26040 | -
2-oxoglutarate:[dihydrolipoyllysine-residue succinyltransferase]-lipoyllysine 2-oxidoreductase (decarboxylating, acceptor-succinylating) | 2 H(+) + 2-oxoglutarate + Enzyme N6-(lipoyl)lysine <-> CO(2) + [Dihydrolipoyllysine-residue succinyltransferase] S-succinyldihydrolipoyllysine | intracellular | 1.2.4.2 | PUV_12300 or PUV_12310 or PUV_12320 or PUV_26040 | -
citrate hydroxymutase | isocitrate(3-) <-> citrate | intracellular | 4.2.1.3 | PUV_01700 | -
citrate oxaloacetate-lyase (forming acetate from the pro-S carboxymethyl group of citrate) | citrate <-> acetate + oxaloacetate | intracellular | 4.1.3.6 | PUV_14470 | -
BIOMASS_REACTION | glycine + L-tyrosine zwitterion + L-aspartate(1-) + L-lysinium(1+) + L-threonine zwitterion + L-isoleucine zwitterion + L-leucine zwitterion + L-valine zwitterion + L-argininium(1+) + L-asparagine zwitterion + glutamate(1-) + L-glutamine zwitterion + L-proline + L-histidine zwitterion + L-alanine zwitterion + L-serine + L-cysteine zwitterion + L-methionine zwitterion + L-phenylalanine + L-tryptophan zwitterion + AMP + GMP(3-) + CMP + UMP(2-) + dAMP + dGMP(2-) + dCMP(2-) + dTMP + glycogen + ATP -> ADP + phosphate + biomass | biomass | - | - | -